39496.16 (emmamglass/ProbioticsAndWomensHealth): Drug metabolism - other enzymes
Organism: Eubacterium ventriosum
10 reactions and 10 genes.
The model file names no subsystems; reactions are grouped by the subsystem or pathway that their identifiers have in BiGG, VMH, KEGG or MetaCyc, so a group may be only a fragment of its pathway.
The model names genes by KEGG entries, such as spoa:EQM13_03920. These are probably homologs, not this organism's own genes.

1. 5-fluorouridine:phosphate alpha-D-ribosyltransferase, EC 2.4.2.3
   Ribose 1-phosphate + 5-FU => 5-Fluorouridine + Phosphate  (cytosol)
   Genes: spoa:EQM13_03920 or ibu:IB211_01809c

2. ATP:5-fluorouridine 5'-phosphotransferase, EC 2.7.1.48
   ATP + 5-Fluorouridine <=> 5-Fluorouridine monophosphate + ADP + H+  (cytosol)
   Genes: cpy:Cphy_3519

3. 6-Methylthiopurine 5'-Monophosphate Ribonucleotide:Diphosphate Phospho-D-Ribosyltransferase, EC 2.4.2.8
   6-Methylmercaptopurine + PRPP <=> 6-Methylthioinosine-5'-monophosphate + PPi + H+  (cytosol)
   Genes: acel:acsn021_02140

4. 6-Thioinosine 5'-Monophosphate:Diphosphate Phospho-D-Ribosyltransferase, EC 2.4.2.8
   Mercaptopurine + PRPP <=> 6-Thioinosine 5'-monophosphate + PPi + H+  (cytosol)
   Genes: acel:acsn021_02140

5. 6-thioinosine 5'-monophosphate:NAD+ oxidoreductase, EC 1.1.1.205
   6-Thioinosine 5'-monophosphate + H2O + NAD <=> 6-Thioxanthine 5'-monophosphate + NADH + H+  (cytosol)
   Genes: blau:DQQ01_12145 or mvu:Metvu_1243

6. 6-Thioxanthine 5'-Monophosphate:L-Glutamine Amido-Ligase (Amp-Forming), EC 6.3.5.2
   H2O + ATP + L-Glutamine + 6-Thioxanthine 5'-monophosphate <=> 6-Thioguanosine monophosphate + PPi + AMP + L-Glutamate + 3 H+  (cytosol)
   Genes: euc:EC1_21030

7. 6-Thioguanosine Monophosphate:Diphosphate Phospho-D-Ribosyltransferase, EC 2.4.2.8
   Thioguanine + PRPP <=> PPi + H+ + 6-Thioguanosine monophosphate  (cytosol)
   Genes: acel:acsn021_02140

8. SN38 glucuronide glucuronosohydrolase, EC 3.2.1.31
   SN-38G + H2O <=> SN-38 + beta-D-Glucuronic acid  (cytosol)
   Genes: tna:CTN_1505

9. 5'-deoxy-5-fluorocytidine aminohydrolase, EC 3.5.4.5
   5'-Deoxy-5-fluorocytidine + H2O + H+ <=> Doxifluridine + NH3  (cytosol)
   Genes: cpro:CPRO_02780

10. alpha-fluoro-beta-ureidopropionic acid amidohydrolase, EC 3.5.1.6
   2-Fluoro-3-ureidopropionic acid + H2O + 2 H+ => alpha-Fluoro-beta-alanine + CO2 + NH3  (cytosol)
   Genes: eha:Ethha_2331